Valine, leucine and isoleucine degradation in an organism or community that the file does not name
Subsystem of bin61.mdl (vicru93/Community-scale-metabolic-modelling-in-AD), a genome-scale metabolic model of an organism or community that the file does not name. It holds 3 reactions and 2 genes.
The model file names no subsystems; reactions are grouped by the subsystem or pathway that their identifiers have in BiGG, VMH, KEGG or MetaCyc, so a group may be only a fragment of its pathway.

- 2-Oxoglutarate + L-Isoleucine ⇌ L-Glutamate + 3MOP in the cytosol. L-Isoleucine:2-oxoglutarate aminotransferase (EC 2.6.1.42), encoded by bin61.fa_assembly.RAST.CDS.1269_mRNA and bin61.fa_assembly.RAST.CDS.1269.
- 2-Oxoglutarate + L-Valine ⇌ L-Glutamate + 3-Methyl-2-oxobutanoate in the cytosol. L-Valine:2-oxoglutarate aminotransferase (EC 2.6.1.42, 2.6.1.6), encoded by bin61.fa_assembly.RAST.CDS.1269_mRNA and bin61.fa_assembly.RAST.CDS.1269.
- 2-Oxoglutarate + L-Leucine ⇌ L-Glutamate + 4MOP in the cytosol. L-Leucine:2-oxoglutarate aminotransferase (EC 2.6.1.42, 2.6.1.6, 2.6.1.67), encoded by bin61.fa_assembly.RAST.CDS.1269_mRNA and bin61.fa_assembly.RAST.CDS.1269.

Genes: bin61.fa_assembly.RAST.CDS.1269_mRNA, bin61.fa_assembly.RAST.CDS.1269